Arginine and proline metabolism in an organism or community that the file does not name
Subsystem of CHCC4895 (Chrats-Melkonian/mi_cheese), a genome-scale metabolic model of an organism or community that the file does not name. It holds 18 reactions and 14 genes.
The model file names no subsystems; reactions are grouped by the subsystem or pathway that their identifiers have in BiGG, VMH, KEGG or MetaCyc, so a group may be only a fragment of its pathway.

- N2-Acetyl-L-ornithine + 2-Oxoglutarate <-> N-Acetyl-L-glutamate 5-semialdehyde + L-Glutamate in the cytosol. Acetylornithine transaminase (EC 2.6.1.11), encoded by CHCC4895_ID_3_83.
- N-Acetyl-L-glutamate 5-semialdehyde + NADP+ + Phosphate <-> N-Acetyl-L-glutamyl 5-phosphate + H+ + NADPH in the cytosol. N-acetyl-g-glutamyl-phosphate reductase (EC 1.2.1.38), encoded by CHCC4895_ID_3_80.
- N-Acetyl-L-glutamate 5-semialdehyde + H2O -> Acetate + L-Glutamate 5-semialdehyde in the cytosol. N-acetylornithine deacetylase, no gene assigned.
- L-Glutamate 5-semialdehyde -> 1-Pyrroline-5-carboxylate + H+ + H2O in the cytosol. L-glutamate 5-semialdehyde dehydratase (spontaneous), spontaneous (no gene).
- 1-Pyrroline-5-carboxylate + 2 H+ + NADPH -> NADP+ + L-Proline in the cytosol. Pyrroline-5-carboxylate reductase (EC 1.5.1.2), encoded by CHCC4895_ID_12_43.
- 1-Pyrroline-5-carboxylate + 2 H+ + NADH -> NAD+ + L-Proline in the cytosol. Pyrroline-5-carboxylate reductase(nadh) (EC 1.5.99.8), encoded by CHCC4895_ID_12_43.
- Acetyl-CoA + L-Glutamate -> N-Acetyl-L-glutamate + CoA + H+ in the cytosol. N-acetylglutamate synthase (EC 2.3.1.1), encoded by CHCC4895_ID_3_81.
- N-Acetyl-L-glutamate + ATP -> N-Acetyl-L-glutamyl 5-phosphate + ADP in the cytosol. Acetylglutamate kinase (EC 2.7.2.8), encoded by CHCC4895_ID_3_82.
- ATP + L-Glutamate -> ADP + L-Glutamate 5-phosphate in the cytosol. Glutamate 5-kinase (EC 2.7.2.11), encoded by CHCC4895_ID_5_189.
- L-Glutamate 5-phosphate + H+ + NADPH -> L-Glutamate 5-semialdehyde + NADP+ + Phosphate in the cytosol. Glutamate-5-semialdehyde dehydrogenase (EC 1.2.1.41), encoded by CHCC4895_ID_5_188.
- L-Glutamate 5-phosphate + H+ + NADH -> L-Glutamate 5-semialdehyde + NAD+ + Phosphate in the cytosol. Glutamate 5 semialdehyde dehydrogenase (EC 1.2.1.41), encoded by CHCC4895_ID_5_188.
- Agmatine + H2O -> Putrescine + Urea in the cytosol. Agmatinase (EC 3.5.3.11), encoded by CHCC4895_ID_17_55.
- 2 ATP + L-Glutamine + H2O + Bicarbonate -> 2 ADP + Carbamoyl phosphate + L-Glutamate + 2 H+ + Phosphate in the cytosol. Carbamoyl-phosphate synthase (glutamine-hydrolysing) (EC 6.3.5.5), encoded by CHCC4895_ID_3_137 and CHCC4895_ID_3_138.
- Carbamoyl phosphate + Ornithine <-> L-Citrulline + H+ + Phosphate in the cytosol. Ornithine carbamoyltransferase (EC 2.1.3.3), encoded by CHCC4895_ID_11_75.
- L-Aspartate + ATP + L-Citrulline -> AMP + N(omega)-(L-Arginino)succinate + H+ + Diphosphate in the cytosol. Argininosuccinate synthase (EC 6.3.4.5), encoded by CHCC4895_ID_12_81.
- N(omega)-(L-Arginino)succinate <-> L-Arginine + Fumarate in the cytosol. Argininosuccinate lyase (EC 4.3.2.1), encoded by CHCC4895_ID_12_82.
- H2O + NAD+ + Succinic semialdehyde -> 2 H+ + NADH + Succinate in the cytosol. Succinate-semialdehyde dehydrogenase (NAD) (EC 1.2.1.24), encoded by CHCC4895_ID_2_31.
- H2O + NADP+ + Succinic semialdehyde -> 2 H+ + NADPH + Succinate in the cytosol. Succinate-semialdehyde dehydrogenase (NADP) (EC 1.2.1.79), encoded by CHCC4895_ID_2_31.